AGORA 1.03 Streptococcus gordonii str. Challis substr. CH1: NAD metabolism
Organism: Streptococcus gordonii str. Challis substr. CH1
15 reactions and 12 genes.

- ATP + NAD+ => ADP + H+ + NADP+ in the cytosol. NAD Kinase (EC 2.7.1.23), encoded by g.1638.peg.905.
- dTTP + NAD+ => dTDP + H+ + NADP+ in the cytosol. NAD kinase (dTTP) (EC 2.7.1.23), encoded by g.1638.peg.905.
- H2O + NAD+ => ADPribose + H+ + Nicotinamide in the cytosol. NAD Nucleosidase (EC 3.2.2.5, 3.2.2.6, 3.5.1.-), no gene assigned.
- H2O + Nicotinamide => Nicotinate + Ammonium in the cytosol. nicotinamidase (EC 3.5.1.19), encoded by g.1638.peg.1352.
- H+ + Nicotinate + 5-Phospho-alpha-D-ribose 1-diphosphate => Nicotinate D-ribonucleotide + Diphosphate in the cytosol. NAPRTase (EC 2.4.2.11), encoded by g.1638.peg.1726.
- ATP + H+ + Nicotinate D-ribonucleotide => Deamino-NAD+ + Diphosphate in the cytosol. Nicotinate-Nucleotide Adenylyltransferase (EC 2.7.7.1, 2.7.7.18), encoded by 467705.8.peg.442.
- ATP + Deamino-NAD+ + Ammonium => AMP + H+ + NAD+ + Diphosphate in the cytosol. NAD synthase (nh3) (EC 6.3.1.5, 6.3.5.1), encoded by 467705.8.peg.574.
- ATP + Deamino-NAD+ + L-glutamine + H2O => AMP + L-glutamate(1-) + H+ + NAD+ + Diphosphate in the cytosol. NAD Synthase (Glutamine-Hydrolysing) (EC 6.3.5.1), no gene assigned.
- 5,6-Dimethylbenzimidazole + Nicotinate D-ribonucleotide => N1-(5-Phospho-alpha-D-ribosyl)-5,6-dimethylbenzimidazole + H+ + Nicotinate in the cytosol. Nicotinate-nucleotide dimethylbenzimidazole phosphoribosyltransferase (EC 2.4.2.21), encoded by unknown gene.
- H+ + Nicotinate + alpha-D-Ribose 1-phosphate <=> Nicotinate D-ribonucleoside + phosphate in the cytosol. nucleotide phosphatase (EC 2.4.2.1), encoded by g.1638.peg.908 or g.1638.peg.601.
- H2O + Nicotinate D-ribonucleotide => Nicotinate D-ribonucleoside + phosphate in the cytosol. Nicotinate D-Ribonucleotide Phosphohydrolase (EC 3.1.3.-, 3.1.3.5), encoded by g.1638.peg.627.
- phosphate + N-Ribosylnicotinamide <=> H+ + Nicotinamide + alpha-D-Ribose 1-phosphate in the cytosol. Purine-Nucleoside Phosphorylase (EC 2.4.2, 2.4.2.1), encoded by (g.1638.peg.908 or g.1638.peg.601) or g.1638.peg.601.
- ATP + H+ + NMN => NAD+ + Diphosphate in the cytosol. nicotinamide-nucleotide adenylyltransferase (EC 2.7.7.1, 2.7.7.18), encoded by g.1638.peg.1243 or g.1638.peg.1336.
- ADP + H+ + NMN => ATP + N-Ribosylnicotinamide in the cytosol. NMN phosphatase, encoded by g.1638.peg.1243 or g.1638.peg.13.
- 2 H+ + 5-Phospho-alpha-D-ribose 1-diphosphate + quinolinate(2-) => CO2 + Nicotinate D-ribonucleotide + Diphosphate in the cytosol. Nicotinate-Nucleotide Diphosphorylase (Carboxylating) (EC 2.4.2.19), encoded by g.1638.peg.879.

Genes: g.1638.peg.905, 467705.8.peg.574, g.1638.peg.1726, g.1638.peg.1243, g.1638.peg.1336, g.1638.peg.13, g.1638.peg.1352, 467705.8.peg.442, g.1638.peg.879, g.1638.peg.908, g.1638.peg.601, g.1638.peg.627